One subsystem of Path2Models BMID000000140457, a genome-scale metabolic model of Clavibacter michiganensis subsp. sepedonicus (strain ATCC 33113 / JCM 9667): 2 reactions and 2 genes.
The model assigns no subsystems; reactions are grouped by the KEGG pathway of their KEGG reaction, so a group may be only a fragment of its pathway. Arrows are two-way because the pipeline did not curate directions.

1. Penicillin hydrolase, EC 3.5.2.6
   H2O + penicillin <-> penicilloic acid  (intracellular)
   Genes: CMS_RS14900 [CMS_3023]

2. Cephalosporin-C acetylhdrolase, EC 3.1.1.41
   H(+) + deacetylcephalosporin C(1-) + acetate <-> cephalosporin C(1-) + H2O  (intracellular)
   Genes: CMS_RS04000 [CMS_0795]

Genes: CMS_RS14900, CMS_RS04000

Subsystem: Penicillin and cephalosporin biosynthesis